Reactions with no subsystem in Parabacteroides sp. D13
Subsystem of AGORA 1.03 Parabacteroides sp. D13, a genome-scale metabolic model of Parabacteroides sp. D13. It holds 11 reactions and 17 genes.

1. ATP synthase (four protons for one ATP) (ATPS4)
   ADP [cytosol] + 4 H+ [extracellular space] + phosphate [cytosol] => ATP [cytosol] + H2O [cytosol] + 3 H+ [cytosol]
   Genes: 563193.3.peg.3860 and 563193.3.peg.3861 and 563193.3.peg.3863 and 563193.3.peg.3864 and 563193.3.peg.3865 and 563193.3.peg.3866 and 563193.3.peg.3867 and 563193.3.peg.3868

2. cytochrome oxidase bd (ubiquinol-8: 2 protons) (CYTBD)
   2 H+ [cytosol] + 0.5 O2 [cytosol] + Ubiquinol-8 [cytosol] => H2O [cytosol] + 2 H+ [extracellular space] + Ubiquinone-8 [cytosol]
   Genes: (563193.3.peg.3606 and 563193.3.peg.3607) or 563193.3.peg.929

3. hydrogenase (ubiquinone-8: 2 protons) (HYD1)
   Hydrogen [cytosol] + 2 H+ [cytosol] + Ubiquinone-8 [cytosol] => 2 H+ [extracellular space] + Ubiquinol-8 [cytosol]
   Genes: 563193.3.peg.3392 and 563193.3.peg.3393 and 563193.3.peg.3394 and 563193.3.peg.3606

4. Hydrogenase (Demethylmenaquinone-8: 2 protons) (HYD3), EC 1.18.99.1
   2-Demethylmenaquinone 8 + Hydrogen => 2-Demethylmenaquinol 8  (cytosol)
   Genes: 563193.3.peg.3393 and 563193.3.peg.3394

5. NADH dehydrogenase (ubiquinone-8 ) (NADH5)
   H+ + NADH + Ubiquinone-8 => NAD+ + Ubiquinol-8  (cytosol)
   Genes: 563193.3.peg.4034

6. NADH dehydrogenase (demethylmenaquinone-8 & 0 protons) (NADH9)
   2-Demethylmenaquinone 8 + H+ + NADH => 2-Demethylmenaquinol 8 + NAD+  (cytosol)
   Genes: 563193.3.peg.4034

7. Cytochrome c nitrite reductase (NTRIR5)
   6 Ferricytochrome c + 2 H2O + Ammonium <=> 6 Ferrocytochrome C + 8 H+ + Nitrite  (cytosol)
   Genes: 563193.3.peg.1432 or 563193.3.peg.4092

8. biomass525
   0.0078094 acyl carrier protein + 0.092476 Peptidoglycan polymer (n subunits) + 0.50006 L-alanine + 0.0078094 S-Adenosyl-L-methionine + 0.28827 L-argininium(1+) + 0.23468 L-asparagine + 0.23468 L-aspartate(1-) + 40.1701 ATP + 0.0078094 calcium(2+) + 0.0078094 Chloride + 0.0078094 CoA + 0.0078094 Co2+ + 0.12988 CTP + 0.0078094 Cu2+ + 0.08898 L-cysteine + 0.011747 dATP + 0.011747 dCTP + 0.011747 dGTP + DNA replication + 0.011747 dTTP + 0.0078094 FAD + 0.0078094 Fe2+ + 0.0078094 Fe3+ + 0.25601 L-glutamine + 0.25601 L-glutamate(1-) + 0.5958 Glycine + 0.2091 GTP + 34.7965 H2O + 0.092623 L-histidine + 0.28255 L-isoleucine + 0.0078094 potassium + 0.43866 L-leucine + 0.33355 L-lysinium(1+) + 0.14934 L-methionine + 0.0078094 magnesium + 0.0078094 Mn2+ + 0.0078094 NAD+ + 0.0078094 NADP+ + 0.18056 L-phenylalanine + 0.21543 L-proline + Protein biosynthesis + 0.0078094 Pyridoxal 5-phosphate + 0.0078094 Riboflavin + RNA transcription + 0.2097 L-serine + 0.0078094 sulfate + 0.24665 L-threonine + 0.055157 L-tryptophan + 0.13425 L-tyrosine + 0.092476 Undecaprenyl diphosphate + 0.14027 UTP + 0.4116 L-valine + 0.0078094 Zinc => 0.092476 Peptidoglycan polymer (n-1 subunits) + 40 ADP + 0.0078094 apoprotein + Produced biomass + 40 H+ + 39.9922 phosphate + 0.6024 Diphosphate  (cytosol)

9. cytochrome oxidase bd (menaquinol-8: 2 protons) (CYTBD2)
   2 H+ [cytosol] + Menaquinol 8 [cytosol] + 0.5 O2 [cytosol] => H2O [cytosol] + 2 H+ [extracellular space] + Menaquinone 8 [cytosol]
   Genes: (563193.3.peg.3606 and 563193.3.peg.3607) or 563193.3.peg.929

10. Hydrogenase (menaquinone8: 2 protons) (HYD2)
   Hydrogen [cytosol] + 2 H+ [cytosol] + Menaquinone 8 [cytosol] => 2 H+ [extracellular space] + Menaquinol 8 [cytosol]
   Genes: 563193.3.peg.3393 and 563193.3.peg.3394

11. NADH dehydrogenase (menaquinone-8 & 0 protons) (NADH10)
   H+ + Menaquinone 8 + NADH => Menaquinol 8 + NAD+  (cytosol)
   Genes: 563193.3.peg.4034

Genes: 563193.3.peg.3860, 563193.3.peg.3861, 563193.3.peg.3863, 563193.3.peg.3864, 563193.3.peg.3865, 563193.3.peg.3866, 563193.3.peg.3867, 563193.3.peg.3868, 563193.3.peg.3606, 563193.3.peg.3607, 563193.3.peg.929, 563193.3.peg.3392, 563193.3.peg.3393, 563193.3.peg.3394, 563193.3.peg.4034, 563193.3.peg.1432, 563193.3.peg.4092